Pathway: Metabolic pathways - Cottoperca gobio (part 8 of 13)
KEGG pathway cgob01100
Organism: Cottoperca gobio (Eukaryotes > Animals > Fishes > other Teleostei)
Projected from a reference pathway through KEGG orthologs, so not all of it need apply to this organism.

Further reactions
- (S)-Methylmalonate semialdehyde <=> Methylmalonate. Methylmalonate + Hydrogen peroxide <=> (S)-Methylmalonate semialdehyde + Oxygen + H2O (R03871, EC 1.2.3.1). Catalysed by aldehyde oxidase: 115018359, 115021409.
- (S)-Methylmalonate semialdehyde <=> L-3-Aminoisobutanoate. L-3-Aminoisobutanoate + 2-Oxoglutarate <=> (S)-Methylmalonate semialdehyde + L-Glutamate (R04188, EC 2.6.1.22). Catalysed by 4-aminobutyrate aminotransferase / (S)-3-amino-2-methylpropionate transaminase: abat.
- (9Z,12Z,15Z)-Octadecatrienoic acid <=> Phosphatidylcholine. Phosphatidylcholine + H2O <=> 1-Acyl-sn-glycero-3-phosphocholine + (9Z,12Z,15Z)-Octadecatrienoic acid (R07859, EC 3.1.1.4). Catalysed by secretory phospholipase A2: 115006078, pla2g12a (115008172), pla2g10 (115012636), 115012803, 115013048, pla2g1b (115013050), 115013926, pla2g3 (115016875), 115016876, 115016905, proca1 (115017354); phospholipase B1, membrane-associated: 115003818, plb1 (115027032), 115027591; cytosolic phospholipase A2: pla2g4a (115006750), 115006752, pla2g4c (115012463); HRAS-like suppressor 3: 115014436, 115027668.
- Phosphatidylcholine <=> Phosphatidate. Phosphatidylcholine + H2O <=> Phosphatidate + Choline (R01310, EC 3.1.4.4). Catalysed by phospholipase D1/2: pld2 (115019162), pld1a (115027477); phospholipase D3/4: pld7 (115014281), pld3 (115018279), pld4 (115027120).
- Phosphatidylcholine <=> Phosphatidylserine. Phosphatidylcholine + L-Serine <=> Phosphatidylserine + Choline (R07377). Catalysed by phosphatidylserine synthase 1: ptdss1b (115016226), ptdss1a (115021573).
- (9Z,12Z,15Z)-Octadecatrienoic acid <=> Phosphatidylcholine. Phosphatidylcholine + H2O <=> 2-Acyl-sn-glycero-3-phosphocholine + (9Z,12Z,15Z)-Octadecatrienoic acid (R07860, EC 3.1.1.32). Catalysed by HRAS-like suppressor 3: 115014436, 115027668.
- Phenylpyruvate <=> 2-Hydroxyphenylacetate. Phenylpyruvate + Oxygen <=> 2-Hydroxyphenylacetate + CO2 (R01372, EC 1.13.11.27). Catalysed by 4-hydroxyphenylpyruvate dioxygenase: 115014148, hpda.
- Phenylpyruvate <=> 2-Hydroxy-3-phenylpropenoate (R01378, EC 5.3.2.1). Catalysed by phenylpyruvate tautomerase: mif (115014986).
- L-Phenylalanine <=> Phenylpyruvate. L-Phenylalanine + H2O + Oxygen <=> Phenylpyruvate + Ammonia + Hydrogen peroxide (R00689, EC 1.4.3.2). Catalysed by L-amino-acid oxidase: il4i1, 115024066.
- Phenylacetic acid <=> Phenylacetaldehyde. Phenylacetaldehyde + NAD+ + H2O <=> Phenylacetic acid + NADH + H+ (R02536, EC 1.2.1.5). Catalysed by aldehyde dehydrogenase (NAD(P)+): aldh3b4.
- Phenylacetic acid <=> Phenylacetaldehyde. Phenylacetaldehyde + NADP+ + H2O <=> Phenylacetic acid + NADPH + H+ (R02537, EC 1.2.1.5). Catalysed by aldehyde dehydrogenase (NAD(P)+): aldh3b4.
- 3-Fumarylpyruvate <=> Fumarate + Pyruvate. 3-Fumarylpyruvate + H2O <=> Fumarate + Pyruvate (R01085, EC 3.7.1.5). Catalysed by acylpyruvate hydrolase: fahd1 (115012444).
- Gentisate aldehyde <=> 2,5-Dihydroxybenzoate. 2,5-Dihydroxybenzoate + Hydrogen peroxide <=> Gentisate aldehyde + Oxygen + H2O (R02657, EC 1.2.3.1). Catalysed by aldehyde oxidase: 115018359, 115021409.
- L-Phenylalanine <=> Phenethylamine. L-Phenylalanine <=> Phenethylamine + CO2 (R00699, EC 4.1.1.28). Catalysed by aromatic-L-amino-acid/L-tryptophan decarboxylase: ddc.
- L-Phenylalanine <=> L-Tyrosine. Tetrahydrobiopterin + L-Phenylalanine + Oxygen <=> Dihydrobiopterin + L-Tyrosine + H2O (R01795, EC 1.14.16.1). Catalysed by phenylalanine-4-hydroxylase: pah (115028354).
- L-Tyrosine + 3,4-Dihydroxy-L-phenylalanine <=> Dopaquinone. 3,4-Dihydroxy-L-phenylalanine + L-Tyrosine + Oxygen <=> Dopaquinone + 3,4-Dihydroxy-L-phenylalanine + H2O (R02078, EC 1.14.18.1). Catalysed by tyrosinase: tyr, 115018879.
- 3-(4-Hydroxyphenyl)pyruvate <=> 2-Hydroxy-3-(4-hydroxyphenyl)propenoate (R03342, EC 5.3.2.1). Catalysed by phenylpyruvate tautomerase: mif.
- 4-Hydroxyphenylacetaldehyde <=> 4-Hydroxyphenylacetate. 4-Hydroxyphenylacetaldehyde + NAD+ + H2O <=> 4-Hydroxyphenylacetate + NADH + H+ (R02695, EC 1.2.1.5). Catalysed by aldehyde dehydrogenase (NAD(P)+): aldh3b4.
- 4-Hydroxyphenylacetaldehyde <=> 4-Hydroxyphenylacetate. 4-Hydroxyphenylacetaldehyde + NADP+ + H2O <=> 4-Hydroxyphenylacetate + NADPH + H+ (R02697, EC 1.2.1.5). Catalysed by aldehyde dehydrogenase (NAD(P)+): aldh3b4.
- Mandelonitrile <=> Prunasin. Prunasin + H2O <=> Mandelonitrile + D-Glucose (R02558, EC 3.2.1.21). Catalysed by beta-glucosidase: gba3 (115023686).
- Prunasin <=> Amygdalin. Prunasin + D-Glucose <=> Amygdalin + H2O (R02985, EC 3.2.1.21). Catalysed by beta-glucosidase: gba3.
- Quercetin <=> Isoquercitrin. Isoquercitrin + H2O <=> Quercetin + beta-D-Glucose (R13065, EC 3.2.1.21). Catalysed by beta-glucosidase: gba3.
- 4-Coumaryl alcohol <=> p-Hydroxyphenyl lignin (R04007, EC 1.11.1.7). Catalysed by peroxiredoxin 6: prdx6 (115006682), 115022445.
- Coniferyl alcohol <=> Guaiacyl lignin (R02596, EC 1.11.1.7). Catalysed by peroxiredoxin 6: prdx6, 115022445.
- Sinapyl alcohol <=> Syringyl lignin (R03919, EC 1.11.1.7). Catalysed by peroxiredoxin 6: prdx6, 115022445.
- cis-Aconitate <=> Itaconate. cis-Aconitate <=> Itaconate + CO2 (R02243, EC 4.1.1.6). Catalysed by aconitate decarboxylase: irg1l (115015081), acod1 (115026778).
- Citrate <=> beta-Citryl-L-glutamate. ATP + Citrate + L-Glutamate <=> ADP + Orthophosphate + beta-Citryl-L-glutamate (R10677, EC 6.3.1.17). Catalysed by beta-citrylglutamate/N-acetylaspartylglutamate synthase: rimkla (115011073).
- 3-Phospho-D-glyceroyl phosphate <=> 2,3-Bisphospho-D-glycerate (R01662, EC 5.4.2.4). Catalysed by bisphosphoglycerate/phosphoglycerate mutase: bpgm.
- 2,3-Bisphospho-D-glycerate <=> 3-Phospho-D-glycerate. 2,3-Bisphospho-D-glycerate + Protein histidine <=> 3-Phospho-D-glycerate + Protein N(tau)-phospho-L-histidine (R01516, EC 5.4.2.11). Catalysed by bisphosphoglycerate/phosphoglycerate mutase: bpgm.
- 2,3-Bisphospho-D-glycerate <=> 2-Phospho-D-glycerate. 2,3-Bisphospho-D-glycerate + H2O <=> 2-Phospho-D-glycerate + Orthophosphate (R09532, EC 3.1.3.80). Catalysed by multiple inositol-polyphosphate phosphatase / 2,3-bisphosphoglycerate 3-phosphatase: 115020288, 115020406.
- D-Ribulose 5-phosphate <=> D-Ribulose. ATP + D-Ribulose <=> ADP + D-Ribulose 5-phosphate (R01526, EC 2.7.1.47). Catalysed by D-ribulokinase: fggy (115022444).
- GTP <=> GMP. GTP + H2O <=> GMP + Diphosphate (R00426, EC 3.6.1.9). Catalysed by ectonucleotide pyrophosphatase/phosphodiesterase family member 1/3: enpp1, 115016068.
- GMP <=> GDP. GDP + H2O <=> GMP + Orthophosphate (R00328, EC 3.6.1.5, 3.6.1.6). Catalysed by apyrase: entpd3, entpd1; ectonucleoside triphosphate diphosphohydrolase 5/6: entpd5b (115003481), entpd5a (115027257); soluble calcium-activated nucleotidase 1: cant1b (115010325), cant1a (115012382); ectonucleoside triphosphate diphosphohydrolase 4: entpd4 (115013384).
- GDP <=> GTP. GTP + H2O <=> GDP + Orthophosphate (R00335, EC 3.6.1.5). Catalysed by apyrase: entpd3, entpd1.
- Guanosine 3',5'-bis(diphosphate) <=> GDP. Guanosine 3',5'-bis(diphosphate) + H2O <=> GDP + Diphosphate (R00336, EC 3.1.7.2). Catalysed by guanosine-3',5'-bis(diphosphate) 3'-pyrophosphohydrolase: hddc3 (115006360).
- GDP <=> GTP. GTP + Pyruvate <=> GDP + Phosphoenolpyruvate (R00430, EC 2.7.1.40). Catalysed by pyruvate kinase: pkmb, pklr, pkma.
- GTP <=> 3',5'-Cyclic GMP. GTP <=> 3',5'-Cyclic GMP + Diphosphate (R00434, EC 4.6.1.1, 4.6.1.2). Catalysed by guanylate cyclase, other: 115014636, 115020971; adenylate cyclase 1: 115007486, 115022993; adenylate cyclase 2: adcy2a (115020798); adenylate cyclase 3: adcy3b (115003477), 115021083; adenylate cyclase 6: 115010615, adcy6a (115010702); adenylate cyclase 7: adcy7 (115005259); adenylate cyclase 8: adcy8 (115022284), 115028833; adenylate cyclase 9: adcy9b (115011853), adcy9a (115019777); guanylate cyclase soluble subunit alpha: gucy1a1 (115009130), gucy1a2 (115017286); guanylate cyclase soluble subunit beta: gucy1b1 (115009144); heat-stable enterotoxin receptor: gucy2ca (115012820), gucy2cb (115024584); guanylate cyclase 2D/E: 115005249; guanylate cyclase 2F: gucy2f (115017805), gc2 (115024035); atrial natriuretic peptide receptor 1: npr1a (115004649), 115020956; atrial natriuretic peptide receptor 2: 115006970, npr2 (115016547); guanylate cyclase 2G: gucy2g (115024836).
- 3',5'-Cyclic GMP <=> GMP. 3',5'-Cyclic GMP + H2O <=> GMP (R01234, EC 3.1.4.17, 3.1.4.35). Catalysed by rod cGMP-specific 3',5'-cyclic phosphodiesterase subunit alpha: pde6a (115014632); cGMP-inhibited 3',5'-cyclic phosphodiesterase B: pde3b (115024054); dual 3',5'-cyclic-AMP and -GMP phosphodiesterase 11: pde11al (115021440), pde11a (115026280); calcium/calmodulin-dependent 3',5'-cyclic nucleotide phosphodiesterase: 115004740, pde1b (115008152), pde1cb (115022362), pde1ca (115025782); rod cGMP-specific 3',5'-cyclic phosphodiesterase subunit beta: pde6b (115016544); cone cGMP-specific 3',5'-cyclic phosphodiesterase subunit alpha': 115019990, 115024420; high affinity cGMP-specific 3',5'-cyclic phosphodiesterase 9: pde9ac (115018237), 115026471, pde9aa (115026670); cGMP-specific 3',5'-cyclic phosphodiesterase: pde5aa (115007378), pde5ab (115023620); cGMP-dependent 3',5'-cyclic phosphodiesterase: pde2a (115017433); cAMP and cAMP-inhibited cGMP 3',5'-cyclic phosphodiesterase 10: pde10a (115020376); cGMP-inhibited 3',5'-cyclic phosphodiesterase A: 115010098, 115018287.
- Guanine <=> GMP. GMP + Diphosphate <=> Guanine + 5-Phospho-alpha-D-ribose 1-diphosphate (R01229, EC 2.4.2.8). Catalysed by hypoxanthine phosphoribosyltransferase: hprt1l (115010008), hprt1 (115014899).
- Xanthine <=> Xanthosine 5'-phosphate. Xanthosine 5'-phosphate + Diphosphate <=> Xanthine + 5-Phospho-alpha-D-ribose 1-diphosphate (R02142, EC 2.4.2.8). Catalysed by hypoxanthine phosphoribosyltransferase: hprt1l, hprt1.
- Xanthosine 5'-phosphate <=> Xanthosine. Xanthosine 5'-phosphate + H2O <=> Xanthosine + Orthophosphate (R02719, EC 3.1.3.5). Catalysed by 5'-nucleotidase: nt5c2b, 115009232, nt5c1aa, 115016961, nt5c2a, nt5m, 115027512, 115027722, 115027723; 5'-nucleotidase: 115004062, 115027195.
- Xanthosine <=> Xanthine. Xanthosine + Orthophosphate <=> Xanthine + alpha-D-Ribose 1-phosphate (R02297, EC 2.4.2.1). Catalysed by purine-nucleoside phosphorylase: pnp4b, pnp4a, pnp6, pnp5b, pnp5a.
- 1,7-Dimethylxanthine <=> 1,7-Dimethyluric acid. 1,7-Dimethylxanthine + Oxygen + H2O <=> 1,7-Dimethyluric acid + Hydrogen peroxide (R07977, EC 1.17.3.2). Catalysed by xanthine dehydrogenase/oxidase: xdh.
- dGTP <=> dGMP. dGTP + H2O <=> dGMP + Diphosphate (R01855, EC 3.6.1.-). Catalysed by XTP/dITP diphosphohydrolase: itpa (115007194).
- Deoxyguanosine <=> dGMP. ATP + Deoxyguanosine <=> ADP + dGMP (R01967, EC 2.7.1.113). Catalysed by deoxycitidine/deoxyadenosine/deoxyguanosine kinase: dck (115016407); deoxyguanosine kinase: dguok (115013438).
- Deoxyguanosine <=> dGMP. dGMP + H2O <=> Deoxyguanosine + Orthophosphate (R01968, EC 3.1.3.5, 3.1.3.89). Catalysed by 5'-nucleotidase: nt5c2b, 115009232, nt5c1aa, 115016961, nt5c2a, nt5m, 115027512, 115027722, 115027723; 5'-deoxynucleotidase: hddc2 (115028983); 5'-nucleotidase: 115004062, 115027195.
- Deoxyguanosine <=> Guanine. Deoxyguanosine + Orthophosphate <=> Guanine + 2-Deoxy-D-ribose 1-phosphate (R01969, EC 2.4.2.1). Catalysed by purine-nucleoside phosphorylase: pnp4b, pnp4a, pnp6, pnp5b, pnp5a.
- Dihydrofolate <=> Folate. Dihydrofolate + NAD+ <=> Folate + NADH + H+ (R02235, EC 1.5.1.3). Catalysed by dihydrofolate reductase: 115009852, dhfr.
- Folate <=> Tetrahydrofolate. Tetrahydrofolate + 2 NAD+ <=> Folate + 2 NADH + 2 H+ (R00937, EC 1.5.1.3). Catalysed by dihydrofolate reductase: 115009852, dhfr.
- Tetrahydrofolate <=> 10-Formyltetrahydrofolate. 10-Formyltetrahydrofolate + NADP+ + H2O <=> Tetrahydrofolate + CO2 + NADPH + H+ (R00941, EC 1.5.1.6). Catalysed by formyltetrahydrofolate dehydrogenase: aldh1l1 (115008648), aldh1l2 (115028413).
- Tetrahydrofolate <=> Folinic acid. Folinic acid + L-Glutamate <=> Tetrahydrofolate + N-Formyl-L-glutamate (R03189, EC 2.1.2.5). Catalysed by glutamate formiminotransferase / formiminotetrahydrofolate cyclodeaminase: ftcd.
- 5,10-Methenyltetrahydrofolate <=> 5-Formiminotetrahydrofolate. 5-Formiminotetrahydrofolate + H+ <=> 5,10-Methenyltetrahydrofolate + Ammonia (R02302, EC 4.3.1.4). Catalysed by glutamate formiminotransferase / formiminotetrahydrofolate cyclodeaminase: ftcd.
- Tetrahydrofolate <=> 10-Formyltetrahydrofolate. L-Methionyl-tRNA + 10-Formyltetrahydrofolate <=> Tetrahydrofolate + N-Formylmethionyl-tRNA (R03940, EC 2.1.2.9). Catalysed by methionyl-tRNA formyltransferase: mtfmt (115006501).
- Tetrahydrofolate <=> 5,10-Methenyltetrahydrofolate. 5'-Phosphoribosylglycinamide + 5,10-Methenyltetrahydrofolate + H2O <=> 5'-Phosphoribosyl-N-formylglycinamide + Tetrahydrofolate (R04326, EC 2.1.2.2). Catalysed by phosphoribosylamine--glycine ligase / phosphoribosylglycinamide formyltransferase / phosphoribosylformylglycinamidine cyclo-ligase: gart.
- Folate <=> Tetrahydrofolate. Tetrahydrofolate + 2 NADP+ <=> Folate + 2 NADPH + 2 H+ (R00940, EC 1.5.1.3). Catalysed by dihydrofolate reductase: 115009852, dhfr.
- Dihydrofolate <=> Folate. Dihydrofolate + NADP+ <=> Folate + NADPH + H+ (R02236, EC 1.5.1.3). Catalysed by dihydrofolate reductase: 115009852, dhfr.
- L-Methionine <=> 4-Methylthio-2-oxobutanoic acid. L-Methionine + H2O + Oxygen <=> 4-Methylthio-2-oxobutanoic acid + Ammonia + Hydrogen peroxide (R00648, EC 1.4.3.2). Catalysed by L-amino-acid oxidase: il4i1, 115024066.
- Methanethiol <=> Hydrogen sulfide. Methanethiol + Oxygen + H2O <=> Hydrogen sulfide + Formaldehyde + Hydrogen peroxide (R01851, EC 1.8.3.4). Catalysed by methanethiol oxidase: selenbp1 (115005242).
- Thiosulfate <=> Sulfite. Thiosulfate + Cyanide ion <=> Sulfite + Thiocyanate (R01931, EC 2.8.1.1). Catalysed by thiosulfate/3-mercaptopyruvate sulfurtransferase: mpst, 115012749.
- ADP <=> AMP. ADP + H2O <=> AMP + Orthophosphate (R00122, EC 3.6.1.5). Catalysed by apyrase: entpd3, entpd1.
- AMP <=> Adenosine. ATP + Adenosine <=> ADP + AMP (R00185, EC 2.7.1.20). Catalysed by adenosine kinase: adka (115019955), 115024529.
- Adenosine <=> Adenine. Adenosine + Orthophosphate <=> Adenine + alpha-D-Ribose 1-phosphate (R01561, EC 2.4.2.1). Catalysed by purine-nucleoside phosphorylase: pnp4b, pnp4a, pnp6, pnp5b, pnp5a.
- AMP <=> Adenine. AMP + Diphosphate <=> Adenine + 5-Phospho-alpha-D-ribose 1-diphosphate (R00190, EC 2.4.2.7). Catalysed by adenine phosphoribosyltransferase: aprt (115020426).
- P1,P4-Bis(5'-adenosyl)tetraphosphate <=> ATP. P1,P4-Bis(5'-adenosyl)tetraphosphate + H2O <=> ATP + AMP (R00184, EC 3.6.1.17). Catalysed by bis(5'-nucleosidyl)-tetraphosphatase: nudt2 (115008456).
- ATP <=> AMP. ATP + H2O <=> AMP + Diphosphate (R00087, EC 3.6.1.9). Catalysed by ectonucleotide pyrophosphatase/phosphodiesterase family member 1/3: enpp1, 115016068.
- ATP <=> 3',5'-Cyclic AMP. ATP <=> 3',5'-Cyclic AMP + Diphosphate (R00089, EC 4.6.1.1). Catalysed by adenylate cyclase 1: 115007486, 115022993; adenylate cyclase 2: adcy2a; adenylate cyclase 3: adcy3b, 115021083; adenylate cyclase 6: 115010615, adcy6a; adenylate cyclase 7: adcy7; adenylate cyclase 8: adcy8, 115028833; adenylate cyclase 9: adcy9b, adcy9a.
- 3',5'-Cyclic AMP <=> AMP. 3',5'-Cyclic AMP + H2O <=> AMP (R00191, EC 3.1.4.17, 3.1.4.53). Catalysed by cAMP-specific phosphodiesterase 4: 115007054, pde4cb (115007282), pde4ba (115007567), pde4a (115012239), pde4d (115013233), pde4ca (115022190), 115022201; cGMP-inhibited 3',5'-cyclic phosphodiesterase B: pde3b; dual 3',5'-cyclic-AMP and -GMP phosphodiesterase 11: pde11al, pde11a; calcium/calmodulin-dependent 3',5'-cyclic nucleotide phosphodiesterase: 115004740, pde1b, pde1cb, pde1ca; cGMP-dependent 3',5'-cyclic phosphodiesterase: pde2a; high affinity cAMP-specific 3',5'-cyclic phosphodiesterase 7: pde7a (115025418), pde7b (115028754); high affinity cAMP-specific and IBMX-insensitive 3',5'-cyclic phosphodiesterase 8: pde8a (115003705), pde8b (115016944); cAMP and cAMP-inhibited cGMP 3',5'-cyclic phosphodiesterase 10: pde10a; cGMP-inhibited 3',5'-cyclic phosphodiesterase A: 115010098, 115018287.
- dATP <=> dADP. dATP + Pyruvate <=> dADP + Phosphoenolpyruvate (R01138, EC 2.7.1.40). Catalysed by pyruvate kinase: pkmb, pklr, pkma.
- dADP <=> dAMP. ATP + dAMP <=> ADP + dADP (R01547, EC 2.7.4.3). Catalysed by adenylate kinase: 115003538, ak8, ak4, ak2, ak1, ak5, ak7b; adenylate kinase: ak6; adenylate/nucleoside-diphosphate kinase: ak9.
- dAMP <=> Deoxyadenosine. dAMP + H2O <=> Deoxyadenosine + Orthophosphate (R02088, EC 3.1.3.5, 3.1.3.89). Catalysed by 5'-nucleotidase: nt5c2b, 115009232, nt5c1aa, 115016961, nt5c2a, nt5m, 115027512, 115027722, 115027723; 5'-deoxynucleotidase: hddc2; 5'-nucleotidase: 115004062, 115027195.
- Deoxyadenosine <=> Deoxyinosine. Deoxyadenosine + H2O <=> Deoxyinosine + Ammonia (R02556, EC 3.5.4.4). Catalysed by adenosine deaminase: ada; adenosine deaminase CECR1: ada2a.
- Deoxyadenosine <=> Adenine. Deoxyadenosine + Orthophosphate <=> Adenine + 2-Deoxy-D-ribose 1-phosphate (R02557, EC 2.4.2.1). Catalysed by purine-nucleoside phosphorylase: pnp4b, pnp4a, pnp6, pnp5b, pnp5a.
- dAMP <=> Deoxyadenosine. ATP + Deoxyadenosine <=> ADP + dAMP (R02089, EC 2.7.1.76). Catalysed by deoxycitidine/deoxyadenosine/deoxyguanosine kinase: dck.
- Sulfite <=> Sulfate. Sulfite + Oxygen + H2O <=> Sulfate + Hydrogen peroxide (R00533, EC 1.8.3.1). Catalysed by sulfite oxidase: suox (115008752).
- Hydrogen sulfide <=> S-Sulfanylglutathione. Hydrogen sulfide + Glutathione + Quinone <=> S-Sulfanylglutathione + Hydroquinone (R11929, EC 1.8.5.8). Catalysed by eukaryotic sulfide quinone oxidoreductase: 115009417, sqor (115009485).
- S-Sulfanylglutathione <=> Sulfite. S-Sulfanylglutathione + Oxygen + H2O <=> Glutathione + Sulfite (R08678, EC 1.13.11.18). Catalysed by sulfur dioxygenase: ethe1 (115021853).
- Cob(I)yrinate a,c diamide <=> Adenosyl cobyrinate a,c diamide. Cob(I)yrinate a,c diamide + ATP <=> Adenosyl cobyrinate a,c diamide + Triphosphate (R05220, EC 2.5.1.17). Catalysed by cob(I)alamin adenosyltransferase: mmab.
- 1-(5'-Phosphoribosyl)-5-amino-4-imidazolecarboxamide <=> 5-Amino-4-imidazolecarboxyamide. 1-(5'-Phosphoribosyl)-5-amino-4-imidazolecarboxamide + Diphosphate <=> 5-Amino-4-imidazolecarboxyamide + 5-Phospho-alpha-D-ribose 1-diphosphate (R04378, EC 2.4.2.7). Catalysed by adenine phosphoribosyltransferase: aprt.
- Hypoxanthine <=> Deoxyinosine. Deoxyinosine + Orthophosphate <=> Hypoxanthine + 2-Deoxy-D-ribose 1-phosphate (R02748, EC 2.4.2.1). Catalysed by purine-nucleoside phosphorylase: pnp4b, pnp4a, pnp6, pnp5b, pnp5a.
- IMP <=> Hypoxanthine. IMP + Diphosphate <=> Hypoxanthine + 5-Phospho-alpha-D-ribose 1-diphosphate (R01132, EC 2.4.2.8). Catalysed by hypoxanthine phosphoribosyltransferase: hprt1l, hprt1.
- IMP <=> GMP. IMP + Ammonia + NADP+ <=> GMP + NADPH + H+ (R01134, EC 1.7.1.7). Catalysed by GMP reductase: gmpr (115016241), gmpr2 (115023680).
- Dimethylallyl diphosphate <=> tRNA containing 6-isopentenyladenosine. Dimethylallyl diphosphate + tRNA adenine <=> Diphosphate + tRNA containing 6-isopentenyladenosine (R01122, EC 2.5.1.75). Catalysed by tRNA dimethylallyltransferase: trit1 (115015893).
- 3-Methyl-2-oxobutanoic acid <=> [Dihydrolipoyllysine-residue (2-methylpropanoyl)transferase] S-(2-methylpropanoyl)dihydrolipoyllysine. 3-Methyl-2-oxobutanoic acid + Enzyme N6-(lipoyl)lysine <=> [Dihydrolipoyllysine-residue (2-methylpropanoyl)transferase] S-(2-methylpropanoyl)dihydrolipoyllysine + CO2 (R01701, EC 1.2.4.4). Catalysed by 2-oxoisovalerate dehydrogenase E1 component subunit alpha: bckdha; 2-oxoisovalerate dehydrogenase E1 component subunit beta: bckdhb.
- 2-Oxobutanoate <=> 2-(alpha-Hydroxypropyl)thiamine diphosphate. 2-Oxobutanoate + Thiamin diphosphate <=> 2-(alpha-Hydroxypropyl)thiamine diphosphate + CO2 (R10996, EC 1.2.4.4). Catalysed by 2-oxoisovalerate dehydrogenase E1 component subunit alpha: bckdha; 2-oxoisovalerate dehydrogenase E1 component subunit beta: bckdhb.
- 2-(alpha-Hydroxypropyl)thiamine diphosphate <=> Enzyme N6-(S-propyldihydrolipoyl)lysine. 2-(alpha-Hydroxypropyl)thiamine diphosphate + Enzyme N6-(lipoyl)lysine <=> Enzyme N6-(S-propyldihydrolipoyl)lysine + Thiamin diphosphate (R10997, EC 1.2.4.4). Catalysed by 2-oxoisovalerate dehydrogenase E1 component subunit alpha: bckdha; 2-oxoisovalerate dehydrogenase E1 component subunit beta: bckdhb.
- (S)-3-Methyl-2-oxopentanoic acid <=> [Dihydrolipoyllysine-residue (2-methylpropanoyl)transferase] S-(2-methylbutanoyl)dihydrolipoyllysine. (S)-3-Methyl-2-oxopentanoic acid + Enzyme N6-(lipoyl)lysine <=> [Dihydrolipoyllysine-residue (2-methylpropanoyl)transferase] S-(2-methylbutanoyl)dihydrolipoyllysine + CO2 (R04225, EC 1.2.4.4). Catalysed by 2-oxoisovalerate dehydrogenase E1 component subunit alpha: bckdha; 2-oxoisovalerate dehydrogenase E1 component subunit beta: bckdhb.
- D-Fructose <=> D-Fructose 6-phosphate. ATP + D-Fructose <=> ADP + D-Fructose 6-phosphate (R00760, EC 2.7.1.1). Catalysed by hexokinase: 115006227, hk2, 115026145, 115026152.
- D-Fructose <=> D-Fructose 1-phosphate. ATP + D-Fructose <=> ADP + D-Fructose 1-phosphate (R00866, EC 2.7.1.3). Catalysed by ketohexokinase: khk (115005968).
- D-Fructose 1-phosphate <=> Glycerone phosphate. D-Fructose 1-phosphate <=> Glycerone phosphate + D-Glyceraldehyde (R02568, EC 4.1.2.13). Catalysed by fructose-bisphosphate aldolase, class I: aldob, aldoca, aldocb, aldoab.
- beta-D-Glucose <=> beta-D-Glucose 6-phosphate. ATP + beta-D-Glucose <=> ADP + beta-D-Glucose 6-phosphate (R01600, EC 2.7.1.1, 2.7.1.2). Catalysed by hexokinase: 115006227, hk2, 115026145, 115026152; glucokinase: gck.
- beta-D-Glucose <=> beta-D-Glucose 6-phosphate. beta-D-Glucose + ADP <=> beta-D-Glucose 6-phosphate + AMP (R09086, EC 2.7.1.147). Catalysed by ADP-dependent glucokinase: adpgk2, adpgk.
- alpha-D-Glucose <=> Dextrin. Dextrin + H2O <=> D-Glucose + Dextrin (R01791, EC 3.2.1.3). Catalysed by maltase-glucoamylase: si (115017553).
- alpha-D-Glucose 6-phosphate <=> alpha-D-Glucose. alpha-D-Glucose 6-phosphate + H2O <=> alpha-D-Glucose + Orthophosphate (R01788, EC 3.1.3.9). Catalysed by glucose-6-phosphatase: g6pc3 (115024557), g6pc1a.2 (115024688), g6pc1a.1 (115024697), g6pc2 (115026106).
- (Man)1 (Ser/Thr)1 <=> (GlcNAc)1 (Man)1 (Ser/Thr)1. UDP-N-acetyl-D-glucosamine + G13027 <=> UDP + G13026 (R07619, EC 2.4.1.-). Catalysed by beta-1,2-N-acetylglucosaminyltransferase: pomgnt1 (115007367).
- (GlcNAc)1 (Man)1 (Ser/Thr)1 <=> (GlcNAc)2 (Man)1 (Ser/Thr)1. UDP-N-acetyl-D-glucosamine + G13026 <=> UDP + G13028 (R07621, EC 2.4.1.-). Catalysed by mannosyl alpha-1,6-glycoprotein beta-1,6-N-acetyl-glucosaminyltransferase, isozyme B: mgat5b, 115013261.
- CTP <=> CMP. CTP + H2O <=> CMP + Diphosphate (R00515, EC 3.6.1.9, 3.6.1.-). Catalysed by ectonucleotide pyrophosphatase/phosphodiesterase family member 1/3: enpp1, 115016068; putative bifunctional nucleoside triphosphate pyrophosphatase / methyltransferase: asmtl (115026473).
- CMP <=> Cytidine. CMP + H2O <=> Cytidine + Orthophosphate (R00511, EC 3.1.3.5, 3.1.3.91). Catalysed by 5'-nucleotidase: nt5c2b, 115009232, nt5c1aa, 115016961, nt5c2a, nt5m, 115027512, 115027722, 115027723; 5'-nucleotidase: 115004062, 115027195; 7-methylguanosine nucleotidase: nt5c3b (115012176), nt5c3a (115021789), 115024691.
- Cytidine <=> Uridine. Cytidine + H2O <=> Uridine + Ammonia (R01878, EC 3.5.4.5). Catalysed by cytidine deaminase: cdab (115008834), 115023762, 115025469.
- Malonate <=> Malonyl-CoA. ATP + Malonate + CoA <=> AMP + Diphosphate + Malonyl-CoA (R12300, EC 6.2.1.76, 6.2.1.-). Catalysed by malonyl-CoA/methylmalonyl-CoA synthetase: acsf3.
- Uracil <=> Pseudouridine 5'-phosphate. Uracil + D-Ribose 5-phosphate <=> Pseudouridine 5'-phosphate + H2O (R01055, EC 4.2.1.70). Catalysed by pseudouridylate synthase / pseudouridine kinase: 115009903.
- CMP <=> Cytidine. ATP + Cytidine <=> ADP + CMP (R00513, EC 2.7.1.48). Catalysed by uridine kinase: uckl1a (115004489), uck2a (115007506), uckl1b (115010540), uck1 (115016744), uck2b (115022393).
- CMP <=> Cytidine. UTP + Cytidine <=> UDP + CMP (R00516). Catalysed by uridine kinase: uckl1a, uck2a, uckl1b, uck1, uck2b.
- CMP <=> Cytidine. GTP + Cytidine <=> GDP + CMP (R00517, EC 2.7.1.48). Catalysed by uridine kinase: uckl1a, uck2a, uckl1b, uck1, uck2b.
- CMP <=> Cytidine. dATP + Cytidine <=> dADP + CMP (R01548). Catalysed by uridine kinase: uckl1a, uck2a, uckl1b, uck1, uck2b.
- CMP <=> Cytidine. dGTP + Cytidine <=> dGDP + CMP (R02091). Catalysed by uridine kinase: uckl1a, uck2a, uckl1b, uck1, uck2b.
- CMP <=> Cytidine. dCTP + Cytidine <=> dCDP + CMP (R02371). Catalysed by uridine kinase: uckl1a, uck2a, uckl1b, uck1, uck2b.
- CMP <=> Cytidine. dUTP + Cytidine <=> dUDP + CMP (R02372). Catalysed by uridine kinase: uckl1a, uck2a, uckl1b, uck1, uck2b.
- CTP <=> CDP. CTP + H2O <=> CDP + Orthophosphate (R00569, EC 3.6.1.5). Catalysed by apyrase: entpd3, entpd1.
- CDP <=> CMP. ATP + CMP <=> ADP + CDP (R00512, EC 2.7.4.14). Catalysed by UMP-CMP kinase: cmpk1; UMP-CMP kinase 2, mitochondrial: cmpk2.
- CDP <=> CMP. CDP + H2O <=> CMP + Orthophosphate (R00514, EC 3.6.1.5). Catalysed by apyrase: entpd3, entpd1.
- dCTP <=> dCMP. dCTP + H2O <=> dCMP + Diphosphate (R01668, EC 3.6.1.12). Catalysed by dCTP diphosphatase: dctpp1 (115014382).
- UTP <=> UDP. UTP + H2O <=> UDP + Orthophosphate (R00159, EC 3.6.1.5). Catalysed by apyrase: entpd3, entpd1.
- dUDP <=> dUMP. ATP + dUMP <=> ADP + dUDP (R02098, EC 2.7.4.9). Catalysed by dTMP kinase: dtymk.
- dUMP <=> dCMP. dCMP + H2O <=> dUMP + Ammonia (R01663, EC 3.5.4.12). Catalysed by dCMP deaminase: dctd (115008261).
- L-Lysine + Biotin <=> Biocytin. Biocytin + H2O <=> Biotin + L-Lysine (R01077, EC 3.5.1.12). Catalysed by biotinidase: btd (115015920).
- D-Proline <=> 1-Pyrroline-2-carboxylate. D-Proline + Oxygen <=> 1-Pyrroline-2-carboxylate + Hydrogen peroxide (R02894, EC 1.4.3.3). Catalysed by D-amino-acid oxidase: dao.
- Cadaverine <=> 5-Aminopentanal. Cadaverine + H2O + Oxygen <=> 5-Aminopentanal + Ammonia + Hydrogen peroxide (R06740, EC 1.4.3.21). Catalysed by primary-amine oxidase: aoc2 (115011963).
- (S)-2,3,4,5-Tetrahydropyridine-2-carboxylate <=> L-Pipecolate. L-Pipecolate + Oxygen <=> (S)-2,3,4,5-Tetrahydropyridine-2-carboxylate + Hydrogen peroxide (R02204, EC 1.5.3.7). Catalysed by sarcosine oxidase / L-pipecolate oxidase: pipox.
- D-Serine <=> Pyruvate. D-Serine <=> Pyruvate + Ammonia (R00221, EC 4.3.1.18). Catalysed by D-serine ammonia-lyase: 115023136.
- L-Serine <=> Dehydroalanine. L-Serine <=> Dehydroalanine + H2O (R00590, EC 4.3.1.17). Catalysed by L-serine/L-threonine ammonia-lyase: sds, sdsl.
- L-Serine <=> L-Cysteine. L-Serine + Hydrogen sulfide <=> L-Cysteine + H2O (R00891, EC 4.2.1.22). Catalysed by cystathionine beta-synthase: cbsa.
- L-Serine <=> 5,10-Methylenetetrahydromethanopterin. L-Serine + 5,6,7,8-Tetrahydromethanopterin <=> 5,10-Methylenetetrahydromethanopterin + Glycine + H2O (R09099, EC 2.1.2.1). Catalysed by glycine hydroxymethyltransferase: shmt2, 115011069, shmt1.
- UDP-N-acetyl-alpha-D-glucosamine <=> Chitin. UDP-N-acetyl-alpha-D-glucosamine + Chitin <=> UDP + Chitin (R02335, EC 2.4.1.16). Catalysed by chitin synthase: 115015765, 115016059, chs1 (115028502).
- Chitin <=> N-Acetyl-D-glucosamine. Chitin + H2O <=> N-Acetyl-D-glucosamine + Chitin (R01206, EC 3.2.1.14). Catalysed by chitinase: 115005627, 115008209, 115008224, 115008928, 115010730, 115010731, 115010814, 115010815, 115010968, 115011139, 115011140, 115011145.
- N-Acetyl-D-glucosamine <=> N-Acetyl-D-mannosamine (R01207, EC 5.1.3.8). Catalysed by N-acylglucosamine 2-epimerase: 115020726, 115021457.
- Chitin <=> Chitobiose. Chitin + H2O <=> Chitobiose + Chitin (R02334, EC 3.2.1.14). Catalysed by chitinase: 115005627, 115008209, 115008224, 115008928, 115010730, 115010731, 115010814, 115010815, 115010968, 115011139, 115011140, 115011145.
- Chitobiose <=> N-Acetyl-D-glucosamine. Chitobiose + H2O <=> 2 N-Acetyl-D-glucosamine (R00022, EC 3.2.1.52). Catalysed by hexosaminidase: hexa, hexb.
- Uroporphyrinogen I <=> Coproporphyrinogen I. Uroporphyrinogen I <=> Coproporphyrinogen I + 4 CO2 (R04972, EC 4.1.1.37). Catalysed by uroporphyrinogen decarboxylase: urod.
- Heme <=> Biliverdin. Heme + 3 [Reduced NADPH---hemoprotein reductase] + 3 Oxygen <=> Biliverdin + CO + Fe2+ + 3 [Oxidized NADPH---hemoprotein reductase] + 3 H2O (R00311, EC 1.14.14.18). Catalysed by heme oxygenase 1: hmox1b (115007062), hmox1a (115012537); heme oxygenase 2: hmox2a (115010681), hmox2b (115012099).
- Heme <=> Cytochrome c. Cytochrome c <=> Apocytochrome c + Heme (R02480, EC 4.4.1.17). Catalysed by cytochrome c heme-lyase: 115005938, 115005939.
- Heme <=> Heme O. Heme + H2O + trans,trans-Farnesyl diphosphate <=> Heme O + Diphosphate (R07411, EC 2.5.1.141). Catalysed by heme o synthase: cox10 (115025033).
- Heme O <=> Heme A. Heme O + H2O + 2 Acceptor <=> Heme A + 2 Reduced acceptor (R07412, EC 1.17.99.9). Catalysed by heme a synthase: cox15 (115019987).
